Pathway: Metabolic pathways - Agromyces soli (part 3 of 7)
KEGG pathway asoi01100
Organism: Agromyces soli (Prokaryotes > Bacteria > Actinomycetota > Agromyces)
Genes are placed on KEGG's reference pathway by orthology. The organism may not use every step.

[Tetrahydrofolate biosynthesis, GTP => THF (module M00126, partly present)]
(2) Formamidopyrimidine nucleoside triphosphate <=> 2,5-Diaminopyrimidine nucleoside triphosphate. Formamidopyrimidine nucleoside triphosphate + H2O <=> 2,5-Diaminopyrimidine nucleoside triphosphate + Formate (R05046, EC 3.5.4.16). Catalysed by GTP cyclohydrolase IA: MTP13_08630.
(3) 2,5-Diaminopyrimidine nucleoside triphosphate <=> 2,5-Diamino-6-(5'-triphosphoryl-3',4'-trihydroxy-2'-oxopentyl)-amino-4-oxopyrimidine (R05048, EC 3.5.4.16). Catalysed by GTP cyclohydrolase IA: MTP13_08630.
(4) 2,5-Diamino-6-(5'-triphosphoryl-3',4'-trihydroxy-2'-oxopentyl)-amino-4-oxopyrimidine <=> 7,8-Dihydroneopterin 3'-triphosphate. 7,8-Dihydroneopterin 3'-triphosphate + H2O <=> 2,5-Diamino-6-(5'-triphosphoryl-3',4'-trihydroxy-2'-oxopentyl)-amino-4-oxopyrimidine (R04639, EC 3.5.4.16). Catalysed by GTP cyclohydrolase IA: MTP13_08630.
(5) 7,8-Dihydroneopterin 3'-triphosphate <=> Dihydroneopterin phosphate. Reaction R04638. No gene is listed for this step.
(6) Dihydroneopterin phosphate <=> 7,8-Dihydroneopterin. Reaction R04621. No gene is listed for this step.
(7) 7,8-Dihydroneopterin <=> 6-(Hydroxymethyl)-7,8-dihydropterin. 7,8-Dihydroneopterin <=> Glycolaldehyde + 6-(Hydroxymethyl)-7,8-dihydropterin (R03504, EC 4.1.2.25). Catalysed by 7,8-dihydroneopterin aldolase/epimerase/oxygenase: folB (MTP13_08640).
(8) 6-(Hydroxymethyl)-7,8-dihydropterin <=> 6-Hydroxymethyl-7,8-dihydropterin diphosphate. ATP + 6-(Hydroxymethyl)-7,8-dihydropterin <=> AMP + 6-Hydroxymethyl-7,8-dihydropterin diphosphate (R03503, EC 2.7.6.3). Catalysed by 2-amino-4-hydroxy-6-hydroxymethyldihydropteridine diphosphokinase: folK (MTP13_08645).
(9) From the product of step 7: 6-(Hydroxymethyl)-7,8-dihydropterin <=> Dihydropteroate. 6-(Hydroxymethyl)-7,8-dihydropterin + 4-Aminobenzoate <=> Dihydropteroate + H2O (R03066, EC 2.5.1.15). Catalysed by dihydropteroate synthase: folP (MTP13_08635), folP (MTP13_10170).
(10) From the product of step 8: 6-Hydroxymethyl-7,8-dihydropterin diphosphate <=> Dihydropteroate. 6-Hydroxymethyl-7,8-dihydropterin diphosphate + 4-Aminobenzoate <=> Diphosphate + Dihydropteroate (R03067, EC 2.5.1.15). Catalysed by dihydropteroate synthase: folP.
(11) Dihydropteroate <=> Dihydrofolate. ATP + Dihydropteroate + L-Glutamate <=> ADP + Orthophosphate + Dihydrofolate (R02237, EC 6.3.2.12, 6.3.2.17). Catalysed by dihydrofolate synthase / folylpolyglutamate synthase: MTP13_13890.
(12) Dihydrofolate <=> Tetrahydrofolate. Tetrahydrofolate + NAD+ <=> Dihydrofolate + NADH + H+ (R00936, EC 1.5.1.3). Catalysed by dihydrofolate reductase: MTP13_15955. Alternatively: Tetrahydrofolate + NADP+ <=> Dihydrofolate + NADPH + H+ (R00939, EC 1.5.1.3). Catalysed by dihydrofolate reductase: MTP13_15955.

[Reductive citrate cycle (Arnon-Buchanan cycle) (module M00173, partly present)]
(1) Acetyl-CoA <=> Pyruvate. Reaction R01196 or R10866. No gene is listed for this step.
(2) Pyruvate <=> Phosphoenolpyruvate. Reaction R00199 or R00206. No gene is listed for this step.
(3) Phosphoenolpyruvate <=> Oxaloacetate. Orthophosphate + Oxaloacetate <=> H2O + Phosphoenolpyruvate + CO2 (R00345, EC 4.1.1.31). Catalysed by phosphoenolpyruvate carboxylase: MTP13_01765.
* Alternative to steps 2-3: Pyruvate <=> Oxaloacetate. ATP + Pyruvate + HCO3- <=> ADP + Orthophosphate + Oxaloacetate (R00344, EC 6.4.1.1). Catalysed by pyruvate carboxylase: MTP13_15300.
(4) Oxaloacetate <=> (S)-Malate. Reaction R00342 (MTP13_08495), as in step 10 of module M00009.
(5) (S)-Malate <=> Fumarate. Reaction R01082 (MTP13_11115), as in step 9 of module M00009.
(6) Fumarate <=> Succinate. Reaction R02164 (MTP13_11625, sdhA, MTP13_17565, sdhC, MTP13_17555), as in step 8 of module M00009.
(7) Succinate <=> Succinyl-CoA. Reaction R00405 (sucD, sucC), as in step 7 of module M00009.
(8) Succinyl-CoA <=> 2-Oxoglutarate. Reaction R01197. No gene is listed for this step.
(9) 2-Oxoglutarate <=> Isocitrate. Reaction R00267 (MTP13_09765), as in step 3 of module M00009.
(10) Isocitrate <=> cis-Aconitate. Reaction R01900 (MTP13_13270), as in step 2 of module M00009.
(11) cis-Aconitate <=> Citrate. Reaction R01325 (MTP13_13270), as in step 2 of module M00009.
(12) Citrate <=> (3S)-Citryl-CoA. Reaction R01322. No gene is listed for this step.
(13) (3S)-Citryl-CoA <=> Oxaloacetate + Acetyl-CoA. Reaction R00354. No gene is listed for this step.

[Riboflavin biosynthesis, plants and bacteria, GTP => riboflavin/FMN/FAD (module M00125, partly present)]
(1) GTP <=> 2,5-Diamino-6-(5-phospho-D-ribosylamino)pyrimidin-4(3H)-one. GTP + 4 H2O <=> Formate + 2,5-Diamino-6-(5-phospho-D-ribosylamino)pyrimidin-4(3H)-one + 2 Orthophosphate (R00425, EC 3.5.4.25). Catalysed by 3,4-dihydroxy 2-butanone 4-phosphate synthase / GTP cyclohydrolase II: ribA (MTP13_17630).
(2) 2,5-Diamino-6-(5-phospho-D-ribosylamino)pyrimidin-4(3H)-one <=> 5-Amino-6-(5'-phosphoribosylamino)uracil. 2,5-Diamino-6-(5-phospho-D-ribosylamino)pyrimidin-4(3H)-one + H2O <=> 5-Amino-6-(5'-phosphoribosylamino)uracil + Ammonia (R03459, EC 3.5.4.26). Catalysed by diaminohydroxyphosphoribosylaminopyrimidine deaminase / 5-amino-6-(5-phosphoribosylamino)uracil reductase: ribD (MTP13_17620).
(3) 5-Amino-6-(5'-phosphoribosylamino)uracil <=> 5-Amino-6-(5'-phospho-D-ribitylamino)uracil. 5-Amino-6-(5'-phospho-D-ribitylamino)uracil + NADP+ <=> 5-Amino-6-(5'-phosphoribosylamino)uracil + NADPH + H+ (R03458, EC 1.1.1.193). Catalysed by diaminohydroxyphosphoribosylaminopyrimidine deaminase / 5-amino-6-(5-phosphoribosylamino)uracil reductase: ribD.
(4) 5-Amino-6-(5'-phospho-D-ribitylamino)uracil <=> 5-Amino-6-(1-D-ribitylamino)uracil. Reaction R07280. No gene is listed for this step.
(5) New starting compound: D-Ribulose 5-phosphate <=> L-3,4-Dihydroxybutan-2-one 4-phosphate. D-Ribulose 5-phosphate <=> L-3,4-Dihydroxybutan-2-one 4-phosphate + Formate (R07281, EC 4.1.99.12). Catalysed by 3,4-dihydroxy 2-butanone 4-phosphate synthase / GTP cyclohydrolase II: ribA.
(6) 5-Amino-6-(1-D-ribitylamino)uracil + L-3,4-Dihydroxybutan-2-one 4-phosphate <=> 6,7-Dimethyl-8-(D-ribityl)lumazine. 5-Amino-6-(1-D-ribitylamino)uracil + L-3,4-Dihydroxybutan-2-one 4-phosphate <=> 6,7-Dimethyl-8-(D-ribityl)lumazine + 2 H2O + Orthophosphate (R04457, EC 2.5.1.78). Catalysed by 6,7-dimethyl-8-ribityllumazine synthase: ribH (MTP13_17635).
(7) 6,7-Dimethyl-8-(D-ribityl)lumazine <=> Riboflavin. 2 6,7-Dimethyl-8-(D-ribityl)lumazine <=> Riboflavin + 5-Amino-6-(1-D-ribitylamino)uracil (R00066, EC 2.5.1.9). Catalysed by riboflavin synthase: MTP13_17625.
(8) Riboflavin <=> FMN. ATP + Riboflavin <=> ADP + FMN (R00549, EC 2.7.1.26). Catalysed by riboflavin kinase: MTP13_02230; riboflavin kinase / FMN adenylyltransferase: MTP13_16355.
(9) FMN <=> FAD. ATP + FMN <=> Diphosphate + FAD (R00161, EC 2.7.7.2). Catalysed by riboflavin kinase / FMN adenylyltransferase: MTP13_16355.

[Menaquinone biosynthesis, chorismate (+ polyprenyl-PP) => menaquinol (module M00116, partly present)]
(1) Chorismate <=> Isochorismate (R01717, EC 5.4.4.2). Catalysed by menaquinone-specific isochorismate synthase: MTP13_02220.
(2) Isochorismate <=> 2-Succinyl-5-enolpyruvyl-6-hydroxy-3-cyclohexene-1-carboxylate. Isochorismate + 2-Oxoglutarate <=> 2-Succinyl-5-enolpyruvyl-6-hydroxy-3-cyclohexene-1-carboxylate + CO2 (R08165, EC 2.2.1.9). Catalysed by 2-succinyl-5-enolpyruvyl-6-hydroxy-3-cyclohexene-1-carboxylate synthase: menD (MTP13_02265).
(3) 2-Succinyl-5-enolpyruvyl-6-hydroxy-3-cyclohexene-1-carboxylate <=> (1R,6R)-6-Hydroxy-2-succinylcyclohexa-2,4-diene-1-carboxylate. Reaction R08166. No gene is listed for this step.
(4) (1R,6R)-6-Hydroxy-2-succinylcyclohexa-2,4-diene-1-carboxylate <=> 2-Succinylbenzoate. 2-Succinylbenzoate + H2O <=> (1R,6R)-6-Hydroxy-2-succinylcyclohexa-2,4-diene-1-carboxylate (R04031, EC 4.2.1.113). Catalysed by o-succinylbenzoate synthase: menC (MTP13_00040), MTP13_02295.
(5) 2-Succinylbenzoate <=> 2-Succinylbenzoyl-CoA. ATP + 2-Succinylbenzoate + CoA <=> AMP + Diphosphate + 2-Succinylbenzoyl-CoA (R04030, EC 6.2.1.26). Catalysed by o-succinylbenzoate---CoA ligase: MTP13_02285.
(6) 2-Succinylbenzoyl-CoA <=> 1,4-Dihydroxy-2-naphthoyl-CoA. 2-Succinylbenzoyl-CoA <=> 1,4-Dihydroxy-2-naphthoyl-CoA + H2O (R07263, EC 4.1.3.36). Catalysed by naphthoate synthase: MTP13_02290.
(7) 1,4-Dihydroxy-2-naphthoyl-CoA <=> 1,4-Dihydroxy-2-naphthoate. 1,4-Dihydroxy-2-naphthoyl-CoA + H2O <=> 1,4-Dihydroxy-2-naphthoate + CoA (R07262, EC 3.1.2.28). Catalysed by 1,4-dihydroxy-2-naphthoyl-CoA hydrolase: MTP13_06980.
(8) 1,4-Dihydroxy-2-naphthoate + all-trans-Polyprenyl diphosphate <=> Demethylmenaquinol. all-trans-Polyprenyl diphosphate + 1,4-Dihydroxy-2-naphthoate <=> Demethylmenaquinol + Diphosphate + CO2 (R10757, EC 2.5.1.74). Catalysed by 1,4-dihydroxy-2-naphthoate polyprenyltransferase: MTP13_02280.
(9) Demethylmenaquinol <=> Menaquinol. Demethylmenaquinol + S-Adenosyl-L-methionine <=> Menaquinol + S-Adenosyl-L-homocysteine (R09736, EC 2.1.1.163). Catalysed by demethylmenaquinone methyltransferase / 2-methoxy-6-polyprenyl-1,4-benzoquinol methylase: MTP13_02215.

[Heme biosynthesis, plants and bacteria, glutamate => heme (module M00121, partly present)]
(1) L-Glutamate <=> L-Glutamyl-tRNA(Glu). tRNA(Glu) + L-Glutamate + ATP <=> L-Glutamyl-tRNA(Glu) + Diphosphate + AMP (R05578, EC 6.1.1.17). Catalysed by glutamyl-tRNA synthetase: gltX (MTP13_12250).
(2) L-Glutamyl-tRNA(Glu) <=> (S)-4-Amino-5-oxopentanoate. L-Glutamyl-tRNA(Glu) + NADPH + H+ <=> (S)-4-Amino-5-oxopentanoate + tRNA(Glu) + NADP+ (R04109, EC 1.2.1.70). Catalysed by glutamyl-tRNA reductase: MTP13_03945.
(3) (S)-4-Amino-5-oxopentanoate <=> 5-Aminolevulinate. 5-Aminolevulinate <=> (S)-4-Amino-5-oxopentanoate (R02272, EC 5.4.3.8). Catalysed by glutamate-1-semialdehyde 2,1-aminomutase: hemL (MTP13_03810), MTP13_05135.
(4) 5-Aminolevulinate <=> Porphobilinogen. 2 5-Aminolevulinate <=> Porphobilinogen + 2 H2O (R00036, EC 4.2.1.24). Catalysed by porphobilinogen synthase: hemB (MTP13_03815).
(5) Porphobilinogen <=> Hydroxymethylbilane. 4 Porphobilinogen + H2O <=> Hydroxymethylbilane + 4 Ammonia (R00084, EC 2.5.1.61). Catalysed by hydroxymethylbilane synthase: hemC (MTP13_03850).
(6) Hydroxymethylbilane <=> Uroporphyrinogen III. Reaction R03165. No gene is listed for this step.
(7) Uroporphyrinogen III <=> Coproporphyrinogen III. Uroporphyrinogen III <=> Coproporphyrinogen III + 4 CO2 (R03197, EC 4.1.1.37). Catalysed by uroporphyrinogen decarboxylase: hemE (MTP13_03935).
(8) Coproporphyrinogen III <=> Protoporphyrinogen IX. Reaction R03220 or R06895. No gene is listed for this step.
(9) Protoporphyrinogen IX <=> Protoporphyrin. Protoporphyrinogen IX + 3 Oxygen <=> Protoporphyrin + 3 Hydrogen peroxide (R03222, EC 1.3.3.4). Catalysed by protoporphyrinogen/coproporphyrinogen III oxidase: hemG (MTP13_03930).
(10) Protoporphyrin <=> Heme. Protoporphyrin + Fe2+ <=> Heme + 2 H+ (R00310, EC 4.98.1.1). Catalysed by protoporphyrin/coproporphyrin ferrochelatase: MTP13_03855.

[Catechol meta-cleavage, catechol => acetyl-CoA / 4-methylcatechol => propanoyl-CoA (module M00569, partly present)]
(1) Catechol <=> 2-Hydroxymuconate semialdehyde. Catechol + Oxygen <=> 2-Hydroxymuconate semialdehyde (R00816, EC 1.13.11.2). Catalysed by catechol 2,3-dioxygenase: MTP13_06755.
(2) 2-Hydroxymuconate semialdehyde <=> 2-Hydroxymuconate. 2-Hydroxymuconate semialdehyde + NAD+ + H2O <=> 2-Hydroxymuconate + NADH + H+ (R02762, EC 1.2.1.85). Catalysed by aminomuconate-semialdehyde/2-hydroxymuconate-6-semialdehyde dehydrogenase: MTP13_01900.
(3) 2-Hydroxymuconate <=> gamma-Oxalocrotonate. Reaction R03966. No gene is listed for this step.
(4) gamma-Oxalocrotonate <=> 2-Hydroxy-2,4-pentadienoate. gamma-Oxalocrotonate <=> 2-Hydroxy-2,4-pentadienoate + CO2 (R02602, EC 4.1.1.77). Catalysed by 2-oxo-3-hexenedioate decarboxylase: MTP13_01920.
(5) 2-Hydroxy-2,4-pentadienoate <=> 4-Hydroxy-2-oxopentanoate. Reaction R02601. No gene is listed for this step.
(6) 4-Hydroxy-2-oxopentanoate <=> Pyruvate + Acetaldehyde. Acetaldehyde + Pyruvate <=> 4-Hydroxy-2-oxopentanoate (R00750, EC 4.1.3.39). Catalysed by 4-hydroxy 2-oxovalerate aldolase: dmpG (MTP13_01915).
(7) Acetaldehyde <=> Acetyl-CoA. Acetaldehyde + CoA + NAD+ <=> Acetyl-CoA + NADH + H+ (R00228, EC 1.2.1.10). Catalysed by acetaldehyde dehydrogenase: MTP13_01910.
(8) New starting compound: 4-Methylcatechol <=> 2-Hydroxy-5-methyl-cis,cis-muconic semialdehyde. 4-Methylcatechol + Oxygen <=> 2-Hydroxy-5-methyl-cis,cis-muconic semialdehyde (R05295, EC 1.13.11.2). Catalysed by catechol 2,3-dioxygenase: MTP13_06755.
(9) 2-Hydroxy-5-methyl-cis,cis-muconic semialdehyde <=> 2-Hydroxy-5-methyl-cis,cis-muconate. 2-Hydroxy-5-methyl-cis,cis-muconic semialdehyde + NAD+ + H2O <=> 2-Hydroxy-5-methyl-cis,cis-muconate + NADH + H+ (R05353, EC 1.2.1.85). Catalysed by aminomuconate-semialdehyde/2-hydroxymuconate-6-semialdehyde dehydrogenase: MTP13_01900.
(10) 2-Hydroxy-5-methyl-cis,cis-muconate <=> 2-Oxo-5-methyl-cis-muconate. Reaction R05389. No gene is listed for this step.
(11) 2-Oxo-5-methyl-cis-muconate <=> 2-Hydroxy-cis-hex-2,4-dienoate. 2-Oxo-5-methyl-cis-muconate <=> 2-Hydroxy-cis-hex-2,4-dienoate + CO2 (R05374, EC 4.1.1.77). Catalysed by 2-oxo-3-hexenedioate decarboxylase: MTP13_01920.
(12) 2-Hydroxy-cis-hex-2,4-dienoate <=> 4-Hydroxy-2-oxohexanoic acid. Reaction R05864. No gene is listed for this step.
(13) 4-Hydroxy-2-oxohexanoic acid <=> Pyruvate + Propanal. Reaction R05298. No gene is listed for this step.
(14) Propanal <=> Propanoyl-CoA. Reaction R09097. No gene is listed for this step.

[Heme biosynthesis, bacteria, glutamyl-tRNA => coproporphyrin III => heme (module M00926, partly present)]
(1) L-Glutamyl-tRNA(Glu) <=> (S)-4-Amino-5-oxopentanoate. Reaction R04109 (MTP13_03945), as in step 2 of module M00121.
(2) (S)-4-Amino-5-oxopentanoate <=> 5-Aminolevulinate. Reaction R02272 (hemL, MTP13_05135), as in step 3 of module M00121.
(3) 5-Aminolevulinate <=> Porphobilinogen. Reaction R00036 (hemB), as in step 4 of module M00121.
(4) Porphobilinogen <=> Hydroxymethylbilane. Reaction R00084 (hemC), as in step 5 of module M00121.
(5) Hydroxymethylbilane <=> Uroporphyrinogen III. Reaction R03165. No gene is listed for this step.
(6) Uroporphyrinogen III <=> Coproporphyrinogen III. Reaction R03197 (hemE), as in step 7 of module M00121.
(7) Coproporphyrinogen III <=> Coproporphyrin III. Coproporphyrinogen III + 3 Oxygen <=> Coproporphyrin III + 3 Hydrogen peroxide (R04178, EC 1.3.3.15). Catalysed by protoporphyrinogen/coproporphyrinogen III oxidase: hemG.
(8) Coproporphyrin III <=> Fe-coproporphyrin III. Fe-coproporphyrin III + 2 H+ <=> Coproporphyrin III + Fe2+ (R11329, EC 4.99.1.9). Catalysed by protoporphyrin/coproporphyrin ferrochelatase: MTP13_03855.
(9) Fe-coproporphyrin III <=> Heme. Reaction R11522. No gene is listed for this step.

[Tryptophan biosynthesis, chorismate => tryptophan (module M00023, partly present)]
(1) Chorismate <=> Anthranilate. Chorismate + Ammonia <=> Anthranilate + Pyruvate + H2O (R00985, EC 4.1.3.27). Catalysed by anthranilate synthase component I: MTP13_13625. Alternatively: Chorismate + L-Glutamine <=> Anthranilate + Pyruvate + L-Glutamate (R00986, EC 4.1.3.27). Catalysed by anthranilate synthase component I: MTP13_13625.
(2) Anthranilate <=> N-(5-Phospho-D-ribosyl)anthranilate. N-(5-Phospho-D-ribosyl)anthranilate + Diphosphate <=> Anthranilate + 5-Phospho-alpha-D-ribose 1-diphosphate (R01073, EC 2.4.2.18). Catalysed by anthranilate phosphoribosyltransferase: trpD (MTP13_14410).
(3) N-(5-Phospho-D-ribosyl)anthranilate <=> 1-(2-Carboxyphenylamino)-1-deoxy-D-ribulose 5-phosphate (R03509, EC 5.3.1.24). Catalysed by phosphoribosyl isomerase A: priA.
(4) 1-(2-Carboxyphenylamino)-1-deoxy-D-ribulose 5-phosphate <=> Indoleglycerol phosphate. 1-(2-Carboxyphenylamino)-1-deoxy-D-ribulose 5-phosphate <=> Indoleglycerol phosphate + CO2 + H2O (R03508, EC 4.1.1.48). Catalysed by indole-3-glycerol phosphate synthase: trpC (MTP13_13640).
(5) Indoleglycerol phosphate <=> L-Tryptophan. L-Serine + Indoleglycerol phosphate <=> L-Tryptophan + D-Glyceraldehyde 3-phosphate + H2O (R02722, EC 4.2.1.20). Catalysed by tryptophan synthase alpha chain: trpA (MTP13_13650); tryptophan synthase beta chain: trpB (MTP13_13645).

[De novo pyrimidine biosynthesis, glutamine (+ PRPP) => UMP (module M00051, partly present)]
(1) L-Glutamine <=> Carbamoyl phosphate. 2 ATP + L-Glutamine + HCO3- + H2O <=> 2 ADP + Orthophosphate + L-Glutamate + Carbamoyl phosphate (R00575, EC 6.3.5.5). Catalysed by carbamoyl-phosphate synthase large subunit: carB (MTP13_13555); carbamoyl-phosphate synthase small subunit: carA (MTP13_13550).
(2) Carbamoyl phosphate <=> N-Carbamoyl-L-aspartate. Carbamoyl phosphate + L-Aspartate <=> Orthophosphate + N-Carbamoyl-L-aspartate (R01397, EC 2.1.3.2). Catalysed by aspartate carbamoyltransferase catalytic subunit: MTP13_13535.
(3) N-Carbamoyl-L-aspartate <=> (S)-Dihydroorotate. (S)-Dihydroorotate + H2O <=> N-Carbamoyl-L-aspartate (R01993, EC 3.5.2.3). Catalysed by dihydroorotase: MTP13_06280, MTP13_13540.
(4) (S)-Dihydroorotate <=> Orotate. (S)-Dihydroorotate + Quinone <=> Orotate + Hydroquinone (R01868, EC 1.3.5.2). Catalysed by dihydroorotate dehydrogenase: MTP13_15135.
(5) Orotate + 5-Phospho-alpha-D-ribose 1-diphosphate <=> Orotidine 5'-phosphate. Orotidine 5'-phosphate + Diphosphate <=> Orotate + 5-Phospho-alpha-D-ribose 1-diphosphate (R01870, EC 2.4.2.10). Catalysed by orotate phosphoribosyltransferase: pyrE (MTP13_06425).
(6) Orotidine 5'-phosphate <=> UMP. Orotidine 5'-phosphate <=> UMP + CO2 (R00965, EC 4.1.1.23). Catalysed by orotidine-5'-phosphate decarboxylase: pyrF (MTP13_13560).

[Leucine degradation, leucine => acetoacetate + acetyl-CoA (module M00036, partly present)]
(1) L-Leucine <=> 4-Methyl-2-oxopentanoate. L-Leucine + 2-Oxoglutarate <=> 4-Methyl-2-oxopentanoate + L-Glutamate (R01090, EC 2.6.1.42). Catalysed by branched-chain amino acid aminotransferase: MTP13_12225.
(2) 4-Methyl-2-oxopentanoate + Enzyme N6-(lipoyl)lysine => [Dihydrolipoyllysine-residue (2-methylpropanoyl)transferase] S-(3-methylbutanoyl)dihydrolipoyllysine. 4-Methyl-2-oxopentanoate + Thiamin diphosphate <=> 3-Methyl-1-hydroxybutyl-ThPP + CO2 (R07601, EC 1.2.4.4). Catalysed by 2-oxoisovalerate dehydrogenase E1 component subunit alpha: MTP13_04930, pdhA (MTP13_14020), pdhA (MTP13_16065); 2-oxoisovalerate dehydrogenase E1 component subunit beta: MTP13_04935, MTP13_14015, MTP13_16060. Then: 3-Methyl-1-hydroxybutyl-ThPP + Enzyme N6-(lipoyl)lysine <=> [Dihydrolipoyllysine-residue (2-methylpropanoyl)transferase] S-(3-methylbutanoyl)dihydrolipoyllysine + Thiamin diphosphate (R07602, EC 1.2.4.4). Catalysed by 2-oxoisovalerate dehydrogenase E1 component subunit alpha: MTP13_04930, pdhA; 2-oxoisovalerate dehydrogenase E1 component subunit beta: MTP13_04935, MTP13_14015, MTP13_16060.
(3) [Dihydrolipoyllysine-residue (2-methylpropanoyl)transferase] S-(3-methylbutanoyl)dihydrolipoyllysine <=> 3-Methylbutanoyl-CoA + Enzyme N6-(dihydrolipoyl)lysine. 3-Methylbutanoyl-CoA + Enzyme N6-(dihydrolipoyl)lysine <=> CoA + [Dihydrolipoyllysine-residue (2-methylpropanoyl)transferase] S-(3-methylbutanoyl)dihydrolipoyllysine (R04097, EC 2.3.1.168). Catalysed by 2-oxoisovalerate dehydrogenase E2 component (dihydrolipoyl transacylase): MTP13_04940, MTP13_14010, MTP13_16055.
(4) Enzyme N6-(dihydrolipoyl)lysine <=> Enzyme N6-(lipoyl)lysine. Reaction R07618 (lpdA), as in step 6 of module M00009.
(5) From the product of step 3: 3-Methylbutanoyl-CoA <=> 3-Methylcrotonyl-CoA. Reaction R04095. No gene is listed for this step.
(6) 3-Methylcrotonyl-CoA <=> 3-Methylglutaconyl-CoA. ATP + 3-Methylcrotonyl-CoA + HCO3- <=> ADP + Orthophosphate + 3-Methylglutaconyl-CoA (R04138, EC 6.4.1.4). Catalysed by 3-methylcrotonyl-CoA carboxylase alpha subunit: MTP13_16030; 3-methylcrotonyl-CoA carboxylase beta subunit: MTP13_16035.
(7) 3-Methylglutaconyl-CoA <=> (S)-3-Hydroxy-3-methylglutaryl-CoA. Reaction R02085. No gene is listed for this step.
(8) (S)-3-Hydroxy-3-methylglutaryl-CoA <=> Acetoacetate. Reaction R01360. No gene is listed for this step.

[Phenylacetate degradation, phenylaxetate => acetyl-CoA/succinyl-CoA (module M00878, partly present)]
(1) Phenylacetic acid <=> Phenylacetyl-CoA. ATP + Phenylacetic acid + CoA <=> AMP + Diphosphate + Phenylacetyl-CoA (R02539, EC 6.2.1.30). Catalysed by phenylacetate-CoA ligase: paaF (MTP13_07710).
(2) Phenylacetyl-CoA <=> 2-(1,2-Epoxy-1,2-dihydrophenyl)acetyl-CoA. Phenylacetyl-CoA + Oxygen + NADPH + H+ <=> 2-(1,2-Epoxy-1,2-dihydrophenyl)acetyl-CoA + H2O + NADP+ (R09838, EC 1.14.13.149). Catalysed by ring-1,2-phenylacetyl-CoA epoxidase subunit PaaA: paaA (MTP13_07720); ring-1,2-phenylacetyl-CoA epoxidase subunit PaaB: paaB (MTP13_07725); ring-1,2-phenylacetyl-CoA epoxidase subunit PaaC: paaC (MTP13_07730); ring-1,2-phenylacetyl-CoA epoxidase subunit PaaD: paaJ (MTP13_07735); ring-1,2-phenylacetyl-CoA epoxidase subunit PaaE: paaK (MTP13_07740).
(3) 2-(1,2-Epoxy-1,2-dihydrophenyl)acetyl-CoA <=> 2-Oxepin-2(3H)-ylideneacetyl-CoA. Reaction R09837. No gene is listed for this step.
(4) 2-Oxepin-2(3H)-ylideneacetyl-CoA <=> 3-Oxo-5,6-dehydrosuberyl-CoA semialdehyde. 2-Oxepin-2(3H)-ylideneacetyl-CoA + H2O <=> 3-Oxo-5,6-dehydrosuberyl-CoA semialdehyde (R09836, EC 3.3.2.12). Catalysed by oxepin-CoA hydrolase / 3-oxo-5,6-dehydrosuberyl-CoA semialdehyde dehydrogenase: paaZ (MTP13_07670).
(5) 3-Oxo-5,6-dehydrosuberyl-CoA semialdehyde <=> 3-Oxo-5,6-dehydrosuberyl-CoA. 3-Oxo-5,6-dehydrosuberyl-CoA semialdehyde + NADP+ + H2O <=> 3-Oxo-5,6-dehydrosuberyl-CoA + NADPH + H+ (R09820, EC 1.2.1.91). Catalysed by oxepin-CoA hydrolase / 3-oxo-5,6-dehydrosuberyl-CoA semialdehyde dehydrogenase: paaZ.
(6) 3-Oxo-5,6-dehydrosuberyl-CoA <=> 5-Carboxy-2-pentenoyl-CoA. Reaction R09839. No gene is listed for this step.
(7) 5-Carboxy-2-pentenoyl-CoA <=> (3S)-3-Hydroxyadipyl-CoA. Reaction R06942. No gene is listed for this step.
(8) (3S)-3-Hydroxyadipyl-CoA <=> 3-Oxoadipyl-CoA. (3S)-3-Hydroxyadipyl-CoA + NAD+ <=> 3-Oxoadipyl-CoA + NADH + H+ (R06941, EC 1.1.1.157). Catalysed by 3-hydroxybutyryl-CoA dehydrogenase: MTP13_07665, MTP13_08270.
(9) 3-Oxoadipyl-CoA <=> Succinyl-CoA. Succinyl-CoA + Acetyl-CoA <=> CoA + 3-Oxoadipyl-CoA (R00829, EC 2.3.1.16). Catalysed by acetyl-CoA acyltransferase: MTP13_11030, MTP13_13285.

[NAD biosynthesis, tryptophan => quinolinate => NAD (module M00912, partly present)]
(1) L-Tryptophan <=> L-Formylkynurenine. L-Tryptophan + Oxygen <=> L-Formylkynurenine (R00678, EC 1.13.11.11). Catalysed by tryptophan 2,3-dioxygenase: kynA (MTP13_06745).
(2) L-Formylkynurenine <=> L-Kynurenine. Reaction R01959. No gene is listed for this step.
(3) L-Kynurenine <=> 3-Hydroxy-L-kynurenine. Reaction R01960. No gene is listed for this step.
(4) 3-Hydroxy-L-kynurenine <=> 3-Hydroxyanthranilate. 3-Hydroxy-L-kynurenine + H2O <=> 3-Hydroxyanthranilate + L-Alanine (R02668, EC 3.7.1.3). Catalysed by kynureninase: kynU (MTP13_01940), MTP13_06735.
(5) 3-Hydroxyanthranilate <=> 2-Amino-3-carboxymuconate semialdehyde. 3-Hydroxyanthranilate + Oxygen <=> 2-Amino-3-carboxymuconate semialdehyde (R02665, EC 1.13.11.6). Catalysed by 3-hydroxyanthranilate 3,4-dioxygenase: MTP13_01930.
(6) 2-Amino-3-carboxymuconate semialdehyde <=> Quinolinate. Quinolinate + H2O <=> 2-Amino-3-carboxymuconate semialdehyde (R04293). Non-enzymatic.
(7) Quinolinate <=> Nicotinate D-ribonucleotide. Reaction R03348 (nadC), as in step 3 of module M00115.
(8) Nicotinate D-ribonucleotide <=> Deamino-NAD+. Reaction R03005 (nadD), as in step 4 of module M00115.
(9) Deamino-NAD+ <=> NAD+. Reaction R00189 (nadE), as in step 5 of module M00115.

[Tryptophan metabolism, tryptophan => kynurenine => 2-aminomuconate (module M00038, partly present)]
(1) L-Tryptophan <=> L-Formylkynurenine. Reaction R00678 (kynA), as in step 1 of module M00912.
(2) L-Formylkynurenine <=> L-Kynurenine. Reaction R01959. No gene is listed for this step.
(3) L-Kynurenine <=> 3-Hydroxy-L-kynurenine. Reaction R01960. No gene is listed for this step.
(4) 3-Hydroxy-L-kynurenine <=> 3-Hydroxyanthranilate. Reaction R02668 (kynU, MTP13_06735), as in step 4 of module M00912.
(5) 3-Hydroxyanthranilate <=> 2-Amino-3-carboxymuconate semialdehyde. Reaction R02665 (MTP13_01930), as in step 5 of module M00912.
(6) 2-Amino-3-carboxymuconate semialdehyde <=> 2-Aminomuconate semialdehyde. 2-Amino-3-carboxymuconate semialdehyde <=> 2-Aminomuconate semialdehyde + CO2 (R04323, EC 4.1.1.45). Catalysed by aminocarboxymuconate-semialdehyde decarboxylase: MTP13_00095, MTP13_01935.
(7) 2-Aminomuconate semialdehyde <=> 2-Aminomuconate. 2-Aminomuconate semialdehyde + NAD+ + H2O <=> 2-Aminomuconate + H+ + NADH (R03889, EC 1.2.1.32). Catalysed by aminomuconate-semialdehyde/2-hydroxymuconate-6-semialdehyde dehydrogenase: MTP13_01900.

[Pantothenate biosynthesis, valine/L-aspartate => pantothenate (module M00119, partly present)]
(1) L-Valine <=> 3-Methyl-2-oxobutanoic acid. Reaction R01214 (MTP13_12225), as in step 5 of module M00019.
(2) 3-Methyl-2-oxobutanoic acid <=> 2-Dehydropantoate. 5,10-Methylenetetrahydrofolate + 3-Methyl-2-oxobutanoic acid + H2O <=> Tetrahydrofolate + 2-Dehydropantoate (R01226, EC 2.1.2.11). Catalysed by 3-methyl-2-oxobutanoate hydroxymethyltransferase: panB (MTP13_14575).
(3) 2-Dehydropantoate <=> (R)-Pantoate. (R)-Pantoate + NADP+ <=> 2-Dehydropantoate + NADPH + H+ (R02472, EC 1.1.1.169). Catalysed by 2-dehydropantoate 2-reductase: MTP13_16375.
(4) New starting compound: L-Aspartate <=> beta-Alanine. L-Aspartate <=> beta-Alanine + CO2 (R00489, EC 4.1.1.15). Catalysed by glutamate decarboxylase: MTP13_04995.
(5) (R)-Pantoate + beta-Alanine <=> Pantothenate. ATP + (R)-Pantoate + beta-Alanine <=> AMP + Diphosphate + Pantothenate (R02473, EC 6.3.2.1). Catalysed by pantoate--beta-alanine ligase: panC (MTP13_08670).

[Purine degradation, xanthine => urea (module M00546, partly present)]
(1) Xanthine <=> Urate. Reaction R02103 (MTP13_00180, xdhB), as in step 7 of module M00958.
(2) Urate <=> 5-Hydroxyisourate. Urate + Oxygen + H2O <=> 5-Hydroxyisourate + Hydrogen peroxide (R02106, EC 1.7.3.3). Catalysed by urate oxidase: pucL (MTP13_00050).
(3) 5-Hydroxyisourate <=> 5-Hydroxy-2-oxo-4-ureido-2,5-dihydro-1H-imidazole-5-carboxylate. 5-Hydroxyisourate + H2O <=> 5-Hydroxy-2-oxo-4-ureido-2,5-dihydro-1H-imidazole-5-carboxylate (R06601, EC 3.5.2.17). Catalysed by 5-hydroxyisourate hydrolase: uraH (MTP13_00055).
(4) 5-Hydroxy-2-oxo-4-ureido-2,5-dihydro-1H-imidazole-5-carboxylate <=> (S)-Allantoin. 5-Hydroxy-2-oxo-4-ureido-2,5-dihydro-1H-imidazole-5-carboxylate <=> (S)-Allantoin + CO2 (R06604, EC 4.1.1.97). Catalysed by 2-oxo-4-hydroxy-4-carboxy-5-ureidoimidazoline decarboxylase: uraD (MTP13_00060).
(5) (S)-Allantoin <=> Allantoate. (S)-Allantoin + H2O <=> Allantoate (R02425, EC 3.5.2.5). Catalysed by allantoinase: allB (MTP13_00070), MTP13_07585.
(6) Allantoate <=> Urea. Reaction R02422. No gene is listed for this step.

[Pyrimidine degradation, uracil => beta-alanine, thymine => 3-aminoisobutanoate (module M00046, partly present)]
(1) Uracil <=> 5,6-Dihydrouracil. Reaction R00978 or R00977. No gene is listed for this step.
(2) 5,6-Dihydrouracil <=> 3-Ureidopropionate. 5,6-Dihydrouracil + H2O <=> 3-Ureidopropionate (R02269, EC 3.5.2.2). Catalysed by dihydropyrimidinase: hydA (MTP13_00110), hydA (MTP13_06355).
(3) 3-Ureidopropionate <=> beta-Alanine. 3-Ureidopropionate + H2O <=> beta-Alanine + CO2 + Ammonia (R00905, EC 3.5.1.6). Catalysed by beta-ureidopropionase: MTP13_06350.
(4) New starting compound: Thymine <=> (R)-5,6-Dihydrothymine. Reaction R01415 or R11026. No gene is listed for this step.
(5) (R)-5,6-Dihydrothymine <=> (R)-3-Ureidoisobutyrate. (R)-5,6-Dihydrothymine + H2O <=> (R)-3-Ureidoisobutyrate (R03055, EC 3.5.2.2). Catalysed by dihydropyrimidinase: hydA.
(6) (R)-3-Ureidoisobutyrate <=> (R)-3-Amino-2-methylpropanoate. (R)-3-Ureidoisobutyrate + H2O <=> (R)-3-Amino-2-methylpropanoate + CO2 + Ammonia (R04666, EC 3.5.1.6). Catalysed by beta-ureidopropionase: MTP13_06350.

[Glucuronate degradation, glucuronate => pyruvate + glyceraldehyde-3P (module M00061, partly present)]
(1) D-Glucuronate <=> D-Fructuronate (R01482, EC 5.3.1.12). Catalysed by glucuronate isomerase: uxaC (MTP13_12745).
(2) D-Fructuronate <=> D-Mannonate. Reaction R02454. No gene is listed for this step.
(3) D-Mannonate <=> 2-Dehydro-3-deoxy-D-gluconate. D-Mannonate <=> 2-Dehydro-3-deoxy-D-gluconate + H2O (R05606, EC 4.2.1.8). Catalysed by mannonate dehydratase: MTP13_12710.
(4) 2-Dehydro-3-deoxy-D-gluconate <=> 2-Dehydro-3-deoxy-6-phospho-D-gluconate. ATP + 2-Dehydro-3-deoxy-D-gluconate <=> ADP + 2-Dehydro-3-deoxy-6-phospho-D-gluconate (R01541, EC 2.7.1.45). Catalysed by 2-dehydro-3-deoxygluconokinase: MTP13_01660.
(5) 2-Dehydro-3-deoxy-6-phospho-D-gluconate <=> Pyruvate + D-Glyceraldehyde 3-phosphate. 2-Dehydro-3-deoxy-6-phospho-D-gluconate <=> D-Glyceraldehyde 3-phosphate + Pyruvate (R05605, EC 4.1.2.14). Catalysed by 2-dehydro-3-deoxyphosphogluconate aldolase / (4S)-4-hydroxy-2-oxoglutarate aldolase: MTP13_01655.

[F420 biosynthesis, archaea (module M00378, partly present)]
(1) 5-Amino-6-(1-D-ribitylamino)uracil <=> 5-Amino-5-(4-hydroxybenzyl)-6-(D-ribitylimino)-5,6-dihydrouracil. Reaction R12161. No gene is listed for this step.
(2) 5-Amino-5-(4-hydroxybenzyl)-6-(D-ribitylimino)-5,6-dihydrouracil <=> 7,8-Didemethyl-8-hydroxy-5-deazariboflavin. Reaction R12162. No gene is listed for this step.
(3) New starting compound: (2S)-2-Phospholactate <=> (2S)-Lactyl-2-diphospho-5'-guanosine. (2S)-2-Phospholactate + GTP <=> (2S)-Lactyl-2-diphospho-5'-guanosine + Diphosphate (R09397, EC 2.7.7.68). Catalysed by 2-phospho-L-lactate/phosphoenolpyruvate guanylyltransferase: cofC (MTP13_06245).
(4) (2S)-Lactyl-2-diphospho-5'-guanosine + 7,8-Didemethyl-8-hydroxy-5-deazariboflavin <=> Coenzyme F420-0. 7,8-Didemethyl-8-hydroxy-5-deazariboflavin + (2S)-Lactyl-2-diphospho-5'-guanosine <=> Coenzyme F420-0 + GMP (R09398, EC 2.7.8.28). Catalysed by LPPG:FO 2-phospho-L-lactate transferase: cofD (MTP13_06345).
(5) Coenzyme F420-0 <=> Coenzyme F420-1. Coenzyme F420-0 + GTP + L-Glutamate <=> Coenzyme F420-1 + GDP + Orthophosphate (R09399, EC 6.3.2.31). Catalysed by dehydro coenzyme F420 reductase / coenzyme F420-0:L-glutamate ligase / coenzyme F420-1:gamma-L-glutamate ligase: cofE (MTP13_06230).
